# 2-Oxocarboxylic acid metabolism - Polystyrenella longa
KEGG pathway plon01210
Organism: Polystyrenella longa (Prokaryotes > Bacteria > Planctomycetota > Polystyrenella)
The steps and any description are KEGG's general ones. This genome's genes are matched to them by orthology.
Only part of this genome's gene assignments is listed here.
Class: Pathway map

Valine/isoleucine biosynthesis, pyruvate => valine / 2-oxobutanoate => isoleucine (module M00019, complete in this genome):
Step 1: Pyruvate => (S)-2-Acetolactate. (S)-2-Acetolactate + CO2 <=> 2 Pyruvate (R00226, EC 2.2.1.6). Catalysed by acetolactate synthase I/II/III large subunit: ilvB (Pla110_08690); acetolactate synthase I/III small subunit: ilvH (Pla110_38980).
Step 2: (S)-2-Acetolactate <=> 3-Hydroxy-3-methyl-2-oxobutanoic acid (R05071, EC 1.1.1.86). Catalysed by ketol-acid reductoisomerase: ilvC (Pla110_30060).
Step 3: 3-Hydroxy-3-methyl-2-oxobutanoic acid => (R)-2,3-Dihydroxy-3-methylbutanoate. (R)-2,3-Dihydroxy-3-methylbutanoate + NADP+ <=> 3-Hydroxy-3-methyl-2-oxobutanoic acid + NADPH + H+ (R04440, EC 1.1.1.86). Catalysed by ketol-acid reductoisomerase: ilvC.
Alternative to steps 2-3: (S)-2-Acetolactate => (R)-2,3-Dihydroxy-3-methylbutanoate. (R)-2,3-Dihydroxy-3-methylbutanoate + NADP+ <=> (S)-2-Acetolactate + NADPH + H+ (R04439, EC 1.1.1.86). Catalysed by ketol-acid reductoisomerase: ilvC.
Step 4: (R)-2,3-Dihydroxy-3-methylbutanoate => 3-Methyl-2-oxobutanoic acid. (R)-2,3-Dihydroxy-3-methylbutanoate <=> 3-Methyl-2-oxobutanoic acid + H2O (R04441, EC 4.2.1.9). Catalysed by dihydroxy-acid dehydratase: ilvD_1 (Pla110_24260), ilvD_2 (Pla110_39490).
Step 5: 3-Methyl-2-oxobutanoic acid <=> L-Valine. L-Valine + 2-Oxoglutarate <=> 3-Methyl-2-oxobutanoic acid + L-Glutamate (R01214, EC 2.6.1.42). Catalysed by branched-chain amino acid aminotransferase: ilvE_1 (Pla110_26500), ilvE_2 (Pla110_46100).
Step 6: New starting compound: 2-Oxobutanoate => (S)-2-Aceto-2-hydroxybutanoate. Pyruvate + 2-Oxobutanoate <=> (S)-2-Aceto-2-hydroxybutanoate + CO2 (R08648, EC 2.2.1.6). Catalysed by acetolactate synthase I/II/III large subunit: ilvB; acetolactate synthase I/III small subunit: ilvH.
Step 7: (S)-2-Aceto-2-hydroxybutanoate <=> (R)-3-Hydroxy-3-methyl-2-oxopentanoate (R05069, EC 1.1.1.86). Catalysed by ketol-acid reductoisomerase: ilvC.
Step 8: (R)-3-Hydroxy-3-methyl-2-oxopentanoate => (R)-2,3-Dihydroxy-3-methylpentanoate. (R)-2,3-Dihydroxy-3-methylpentanoate + NADP+ <=> (R)-3-Hydroxy-3-methyl-2-oxopentanoate + NADPH + H+ (R05068, EC 1.1.1.86). Catalysed by ketol-acid reductoisomerase: ilvC.
Step 9: (R)-2,3-Dihydroxy-3-methylpentanoate => (S)-3-Methyl-2-oxopentanoic acid. (R)-2,3-Dihydroxy-3-methylpentanoate <=> (S)-3-Methyl-2-oxopentanoic acid + H2O (R05070, EC 4.2.1.9). Catalysed by dihydroxy-acid dehydratase: ilvD_1, ilvD_2.
Step 10: (S)-3-Methyl-2-oxopentanoic acid <=> L-Isoleucine. L-Isoleucine + 2-Oxoglutarate <=> (S)-3-Methyl-2-oxopentanoic acid + L-Glutamate (R02199, EC 2.6.1.42). Catalysed by branched-chain amino acid aminotransferase: ilvE_1, ilvE_2.

Ornithine biosynthesis, glutamate => ornithine (module M00028, complete in this genome):
Step 1: L-Glutamate => N-Acetyl-L-glutamate. Acetyl-CoA + L-Glutamate <=> CoA + N-Acetyl-L-glutamate (R00259, EC 2.3.1.1). Catalysed by amino-acid N-acetyltransferase: Pla110_28460; glutamate N-acetyltransferase / amino-acid N-acetyltransferase: argJ (Pla110_14920).
Step 2: N-Acetyl-L-glutamate => N-Acetyl-L-glutamate 5-phosphate. ATP + N-Acetyl-L-glutamate <=> ADP + N-Acetyl-L-glutamate 5-phosphate (R02649, EC 2.7.2.8). Catalysed by acetylglutamate kinase: argB (Pla110_29460).
Step 3: N-Acetyl-L-glutamate 5-phosphate => N-Acetyl-L-glutamate 5-semialdehyde. N-Acetyl-L-glutamate 5-semialdehyde + Orthophosphate + NADP+ <=> N-Acetyl-L-glutamate 5-phosphate + NADPH + H+ (R03443, EC 1.2.1.38). Catalysed by N-acetyl-gamma-glutamyl-phosphate reductase: argC (Pla110_14910).
Step 4: N-Acetyl-L-glutamate 5-semialdehyde => N-Acetylornithine. N-Acetylornithine + 2-Oxoglutarate <=> N-Acetyl-L-glutamate 5-semialdehyde + L-Glutamate (R02283, EC 2.6.1.11). Catalysed by acetylornithine/N-succinyldiaminopimelate aminotransferase: argD (Pla110_29450).
Step 5: N-Acetylornithine => L-Ornithine. N-Acetylornithine + H2O <=> Acetate + L-Ornithine (R00669, EC 3.5.1.16). Catalysed by acetylornithine deacetylase: argE_2 (Pla110_35720). Alternatively: N-Acetylornithine + L-Glutamate <=> L-Ornithine + N-Acetyl-L-glutamate (R02282, EC 2.3.1.35). Catalysed by glutamate N-acetyltransferase / amino-acid N-acetyltransferase: argJ.

Citrate cycle, first carbon oxidation, oxaloacetate => 2-oxoglutarate (module M00010, complete in this genome):
Step 1: Oxaloacetate + Acetyl-CoA => Citrate. Citrate + CoA <=> Acetyl-CoA + H2O + Oxaloacetate (R00351, EC 2.3.3.1, 2.3.3.5). Catalysed by citrate synthase: citZ_2 (Pla110_27520); 2-methylcitrate synthase: citZ_1 (Pla110_02120).
Step 2: Citrate => Isocitrate. Citrate <=> cis-Aconitate + H2O (R01325, EC 4.2.1.3). Catalysed by aconitate hydratase A / 2-methylisocitrate dehydratase: acn (Pla110_16260). Then: Isocitrate <=> cis-Aconitate + H2O (R01900, EC 4.2.1.3). Catalysed by aconitate hydratase A / 2-methylisocitrate dehydratase: acn. Alternatively: Citrate <=> Isocitrate (R01324, EC 4.2.1.3). Catalysed by aconitate hydratase A / 2-methylisocitrate dehydratase: acn.
Step 3: Isocitrate => 2-Oxoglutarate. Isocitrate + NAD+ <=> 2-Oxoglutarate + CO2 + NADH + H+ (R00709, EC 1.1.1.41). Catalysed by isocitrate dehydrogenase (NAD+): icd (Pla110_05940).

Leucine biosynthesis, 2-oxoisovalerate => 2-oxoisocaproate (module M00432, complete in this genome):
Step 1: 3-Methyl-2-oxobutanoic acid + Acetyl-CoA => alpha-Isopropylmalate. alpha-Isopropylmalate + CoA <=> Acetyl-CoA + 3-Methyl-2-oxobutanoic acid + H2O (R01213, EC 2.3.3.13). Catalysed by 2-isopropylmalate synthase: leuA_1 (Pla110_20360), leuA_2 (Pla110_20910), leuA_3 (Pla110_40240), leuA_4 (Pla110_45270).
Step 2: alpha-Isopropylmalate => (2R,3S)-3-Isopropylmalate. alpha-Isopropylmalate <=> 2-Isopropylmaleate + H2O (R03968, EC 4.2.1.33). Catalysed by 3-isopropylmalate/(R)-2-methylmalate dehydratase large subunit: leuC (Pla110_00780); 3-isopropylmalate/(R)-2-methylmalate dehydratase small subunit: leuD (Pla110_00790). Then: (2R,3S)-3-Isopropylmalate <=> 2-Isopropylmaleate + H2O (R04001, EC 4.2.1.33). Catalysed by 3-isopropylmalate/(R)-2-methylmalate dehydratase large subunit: leuC; 3-isopropylmalate/(R)-2-methylmalate dehydratase small subunit: leuD.
Step 3: (2R,3S)-3-Isopropylmalate => 4-Methyl-2-oxopentanoate. (2R,3S)-3-Isopropylmalate + NAD+ <=> (2S)-2-Isopropyl-3-oxosuccinate + NADH + H+ (R04426, EC 1.1.1.85). Catalysed by 3-isopropylmalate dehydrogenase: leuB (Pla110_04620). Then: 4-Methyl-2-oxopentanoate + CO2 <=> (2S)-2-Isopropyl-3-oxosuccinate (R01652). Non-enzymatic.

Ectoine biosynthesis, aspartate => ectoine (module M00033, complete in this genome):
Step 1: L-Aspartate => 4-Phospho-L-aspartate. ATP + L-Aspartate <=> ADP + 4-Phospho-L-aspartate (R00480, EC 2.7.2.4). Catalysed by aspartate kinase: lysC (Pla110_38470).
Step 2: 4-Phospho-L-aspartate => L-Aspartate 4-semialdehyde. L-Aspartate 4-semialdehyde + Orthophosphate + NADP+ <=> 4-Phospho-L-aspartate + NADPH + H+ (R02291, EC 1.2.1.11). Catalysed by aspartate-semialdehyde dehydrogenase: asd (Pla110_28750).
Step 3: L-Aspartate 4-semialdehyde => L-2,4-Diaminobutanoate. L-Glutamate + L-Aspartate 4-semialdehyde <=> 2-Oxoglutarate + L-2,4-Diaminobutanoate (R06977, EC 2.6.1.76). Catalysed by diaminobutyrate-2-oxoglutarate transaminase: ectB (Pla110_23280).
Step 4: L-2,4-Diaminobutanoate => N(gamma)-Acetyldiaminobutyrate. L-2,4-Diaminobutanoate + Acetyl-CoA <=> N(gamma)-Acetyldiaminobutyrate + CoA (R06978, EC 2.3.1.178). Catalysed by L-2,4-diaminobutyric acid acetyltransferase: ectA (Pla110_23270).
Step 5: N(gamma)-Acetyldiaminobutyrate => Ectoine. N(gamma)-Acetyldiaminobutyrate <=> H2O + Ectoine (R06979, EC 4.2.1.108). Catalysed by L-ectoine synthase: ectC (Pla110_23290).

Isoleucine biosynthesis, pyruvate => 2-oxobutanoate (module M00535, partly present):
Step 1: Pyruvate => (R)-2-Methylmalate. Reaction R07399.
Step 2: (R)-2-Methylmalate => 2-Methylmaleate. (R)-2-Methylmalate <=> 2-Methylmaleate + H2O (R03896, EC 4.2.1.35). Catalysed by 3-isopropylmalate/(R)-2-methylmalate dehydratase large subunit: leuC; 3-isopropylmalate/(R)-2-methylmalate dehydratase small subunit: leuD.
Step 3: 2-Methylmaleate => D-erythro-3-Methylmalate. 2-Methylmaleate + H2O <=> D-erythro-3-Methylmalate (R03898, EC 4.2.1.35). Catalysed by 3-isopropylmalate/(R)-2-methylmalate dehydratase large subunit: leuC; 3-isopropylmalate/(R)-2-methylmalate dehydratase small subunit: leuD.
Step 4: D-erythro-3-Methylmalate => 2-Oxobutanoate. 2-Oxobutanoate + CO2 + NADH + H+ <=> D-erythro-3-Methylmalate + NAD+ (R00994, EC 1.1.1.85). Catalysed by 3-isopropylmalate dehydrogenase: leuB.

Further reactions:
Links 2-Oxoglutarate + L-Phenylalanine and L-Glutamate + Phenylpyruvate. L-Phenylalanine + 2-Oxoglutarate <=> Phenylpyruvate + L-Glutamate (R00694, EC 2.6.1.1). Catalysed by aspartate aminotransferase: Pla110_38310.
Links 2-Oxoglutarate + L-Tyrosine and L-Glutamate + 3-(4-Hydroxyphenyl)pyruvate. L-Tyrosine + 2-Oxoglutarate <=> 3-(4-Hydroxyphenyl)pyruvate + L-Glutamate (R00734, EC 2.6.1.1). Catalysed by aspartate aminotransferase: Pla110_38310.
2-Oxoglutarate => Succinyl-CoA. 2 Reduced ferredoxin + Succinyl-CoA + CO2 + 2 H+ <=> 2 Oxidized ferredoxin + 2-Oxoglutarate + CoA (R01197, EC 1.2.7.11, 1.2.7.3). Catalysed by 2-oxoglutarate/2-oxoacid ferredoxin oxidoreductase subunit alpha: korA (Pla110_25450); 2-oxoglutarate/2-oxoacid ferredoxin oxidoreductase subunit beta: korB (Pla110_25460).
2-Oxoglutarate => Succinyl-CoA. 2-Oxoglutarate + CoA + NAD+ <=> Succinyl-CoA + CO2 + NADH + H+ (R08549, EC 1.2.1.105). Catalysed by 2-oxoglutarate dehydrogenase E1 component: sucA (Pla110_26710); dihydrolipoyl dehydrogenase: lpd (Pla110_26690), lpdA (Pla110_36220); 2-oxoglutarate dehydrogenase E2 component (dihydrolipoamide succinyltransferase): sucB (Pla110_26700).
2-Oxoadipate => Glutaryl-CoA. 2-Oxoadipate + CoA + NAD+ <=> Glutaryl-CoA + CO2 + NADH + H+ (R01933, EC 1.2.1.-). Catalysed by dihydrolipoyl dehydrogenase: lpd, lpdA; 2-oxoglutarate dehydrogenase E2 component (dihydrolipoamide succinyltransferase): sucB.
2-Oxoadipate <=> L-2-Aminoadipate. L-2-Aminoadipate + 2-Oxoglutarate <=> 2-Oxoadipate + L-Glutamate (R01939, EC 2.6.1.39). Catalysed by 2-aminoadipate transaminase: lysN (Pla110_10720).
Pyruvate => Acetyl-CoA. Pyruvate + CoA + NAD+ <=> Acetyl-CoA + CO2 + NADH + H+ (R00209, EC 1.2.1.104). Catalysed by pyruvate dehydrogenase E1 component: aceE (Pla110_36240); dihydrolipoyl dehydrogenase: lpd, lpdA; pyruvate dehydrogenase E2 component (dihydrolipoyllysine-residue acetyltransferase): aceF (Pla110_36230).
Pyruvate => Acetyl-CoA. 2 Reduced ferredoxin + Acetyl-CoA + CO2 + 2 H+ <=> 2 Oxidized ferredoxin + Pyruvate + CoA (R01196, EC 1.2.7.11). Catalysed by 2-oxoglutarate/2-oxoacid ferredoxin oxidoreductase subunit alpha: korA; 2-oxoglutarate/2-oxoacid ferredoxin oxidoreductase subunit beta: korB.
3-Methyl-2-oxobutanoic acid => 2-Methylpropanoyl-CoA. 3-Methyl-2-oxobutanoic acid + CoA + NAD+ <=> 2-Methylpropanoyl-CoA + CO2 + NADH + H+ (R01210, EC 1.2.1.25). Catalysed by dihydrolipoyl dehydrogenase: lpd, lpdA.
2-Oxobutanoate <=> (S)-2-Aminobutanoate. (S)-2-Aminobutanoate + 2-Oxoglutarate <=> 2-Oxobutanoate + L-Glutamate (R10991, EC 2.6.1.42). Catalysed by branched-chain amino acid aminotransferase: ilvE_1, ilvE_2.
(S)-3-Methyl-2-oxopentanoic acid => (S)-2-Methylbutanoyl-CoA. (S)-3-Methyl-2-oxopentanoic acid + CoA + NAD+ <=> (S)-2-Methylbutanoyl-CoA + CO2 + NADH + H+ (R03171, EC 1.2.1.25). Catalysed by dihydrolipoyl dehydrogenase: lpd, lpdA.
Oxaloacetate <=> L-Aspartate. L-Aspartate + 2-Oxoglutarate <=> Oxaloacetate + L-Glutamate (R00355, EC 2.6.1.1). Catalysed by aspartate aminotransferase: Pla110_38310.
alpha-Isopropylmalate => (2R,3S)-3-Isopropylmalate. (2R,3S)-3-Isopropylmalate <=> alpha-Isopropylmalate (R10170, EC 4.2.1.33). Catalysed by 3-isopropylmalate/(R)-2-methylmalate dehydratase large subunit: leuC; 3-isopropylmalate/(R)-2-methylmalate dehydratase small subunit: leuD.
(2R,3S)-3-Isopropylmalate => 4-Methyl-2-oxopentanoate. (2R,3S)-3-Isopropylmalate + NAD+ <=> 4-Methyl-2-oxopentanoate + CO2 + NADH + H+ (R10052, EC 1.1.1.85). Catalysed by 3-isopropylmalate dehydrogenase: leuB.
4-Methyl-2-oxopentanoate <=> L-Leucine. L-Leucine + 2-Oxoglutarate <=> 4-Methyl-2-oxopentanoate + L-Glutamate (R01090, EC 2.6.1.42). Catalysed by branched-chain amino acid aminotransferase: ilvE_1, ilvE_2.
4-Methyl-2-oxopentanoate => 3-Methylbutanoyl-CoA. 4-Methyl-2-oxopentanoate + CoA + NAD+ <=> 3-Methylbutanoyl-CoA + CO2 + NADH + H+ (R01651, EC 1.2.1.25). Catalysed by dihydrolipoyl dehydrogenase: lpd, lpdA.
L-Alanine <=> Pyruvate. L-Alanine + Glyoxylate <=> Pyruvate + Glycine (R00369, EC 2.6.1.44, 2.6.1.-). Catalysed by alanine-glyoxylate transaminase / serine-glyoxylate transaminase / serine-pyruvate transaminase: pucG (Pla110_38570); 2-aminoadipate transaminase: lysN.
2-(2'-Methylthio)ethylmalic acid <=> 3-(2'-Methylthio)ethylmalic acid (R08620, EC 4.2.1.170). Catalysed by 3-isopropylmalate/(R)-2-methylmalate dehydratase large subunit: leuC.
Links 2-Oxo-5-methylthiopentanoic acid and Homomethionine. 2-Oxo-5-methylthiopentanoic acid + L-Amino acid <=> Homomethionine + 2-Oxo acid (R08622, EC 2.6.1.-). Catalysed by branched-chain amino acid aminotransferase: ilvE_1, ilvE_2.
2-(3'-Methylthio)propylmalic acid <=> 3-(3'-Methylthio)propylmalic acid (R08624, EC 4.2.1.170). Catalysed by 3-isopropylmalate/(R)-2-methylmalate dehydratase large subunit: leuC.
Links 2-Oxo-6-methylthiohexanoic acid and Dihomomethionine. 2-Oxo-6-methylthiohexanoic acid + L-Amino acid <=> Dihomomethionine + 2-Oxo acid (R08626, EC 2.6.1.-). Catalysed by branched-chain amino acid aminotransferase: ilvE_1, ilvE_2.
2-(4'-Methylthio)butylmalic acid <=> 3-(4'-Methylthio)butylmalic acid (R08628, EC 4.2.1.170). Catalysed by 3-isopropylmalate/(R)-2-methylmalate dehydratase large subunit: leuC.
2-(5'-Methylthio)pentylmalic acid <=> 3-(5'-Methylthio)pentylmalic acid (R08634, EC 4.2.1.170). Catalysed by 3-isopropylmalate/(R)-2-methylmalate dehydratase large subunit: leuC.
2-(6'-Methylthio)hexylmalic acid <=> 3-(6'-Methylthio)hexylmalic acid (R08641, EC 4.2.1.170). Catalysed by 3-isopropylmalate/(R)-2-methylmalate dehydratase large subunit: leuC.
2-(7'-Methylthio)heptylmalic acid <=> 3-(7'-Methylthio)heptylmalic acid (R08645, EC 4.2.1.170). Catalysed by 3-isopropylmalate/(R)-2-methylmalate dehydratase large subunit: leuC.

Modules complete in this genome:
Valine/isoleucine biosynthesis, pyruvate => valine / 2-oxobutanoate => isoleucine (M00019)
Ornithine biosynthesis, glutamate => ornithine (M00028)
Ectoine biosynthesis, aspartate => ectoine (M00033)
Citrate cycle, first carbon oxidation, oxaloacetate => 2-oxoglutarate (M00010)
Citrate cycle, second carbon oxidation, 2-oxoglutarate => oxaloacetate (M00011)
Leucine biosynthesis, 2-oxoisovalerate => 2-oxoisocaproate (M00432)
Pyruvate oxidation, pyruvate => acetyl-CoA (M00307)
